A KEGG organism pathway
Organism: Corynebacterium glutamicum B253 (Prokaryotes > Bacteria > Actinomycetota > Corynebacterium)
Projected from a reference pathway through KEGG orthologs, so not all of it need apply to this organism.

Reactions
  1D-myo-Inositol 3-phosphate => myo-Inositol. 1D-myo-Inositol 3-phosphate + H2O <=> myo-Inositol + Orthophosphate (R01187, EC 3.1.3.25). Catalysed by myo-inositol-1(or 4)-monophosphatase: SB89_08675, SB89_09580.
  Inositol 1-phosphate => myo-Inositol. Inositol 1-phosphate + H2O <=> myo-Inositol + Orthophosphate (R01185, EC 3.1.3.25). Catalysed by myo-inositol-1(or 4)-monophosphatase: SB89_08675, SB89_09580.
  myo-Inositol <=> 2,4,6/3,5-Pentahydroxycyclohexanone. myo-Inositol + NAD+ <=> 2,4,6/3,5-Pentahydroxycyclohexanone + NADH + H+ (R01183, EC 1.1.1.18). Catalysed by myo-inositol 2-dehydrogenase / D-chiro-inositol 1-dehydrogenase: SB89_00845, SB89_09655, SB89_14685, SB89_14690.
  2,4,6/3,5-Pentahydroxycyclohexanone <=> 3D-3,5/4-Trihydroxycyclohexane-1,2-dione. 2,4,6/3,5-Pentahydroxycyclohexanone <=> 3D-3,5/4-Trihydroxycyclohexane-1,2-dione + H2O (R02782, EC 4.2.1.44). Catalysed by inosose dehydratase: SB89_00840.
  3D-3,5/4-Trihydroxycyclohexane-1,2-dione => 5-Deoxy-D-glucuronate. 3D-3,5/4-Trihydroxycyclohexane-1,2-dione + H2O <=> 5-Deoxy-D-glucuronate (R08603, EC 3.7.1.22). Catalysed by 3D-(3,5/4)-trihydroxycyclohexane-1,2-dione acylhydrolase (decyclizing): SB89_00835.
  5-Deoxy-D-glucuronate <=> 2-Deoxy-5-keto-D-gluconic acid (R08503, EC 5.3.1.30). Catalysed by 5-deoxy-glucuronate isomerase: SB89_00830.
  2-Deoxy-5-keto-D-gluconic acid => 2-Deoxy-5-keto-D-gluconic acid 6-phosphate. 2-Deoxy-5-keto-D-gluconic acid + ATP <=> 2-Deoxy-5-keto-D-gluconic acid 6-phosphate + ADP (R05661, EC 2.7.1.92). Catalysed by 5-dehydro-2-deoxygluconokinase: SB89_00815.
  3-Oxopropanoate => Acetyl-CoA. 3-Oxopropanoate + CoA + NAD+ <=> Acetyl-CoA + CO2 + NADH + H+ (R00705, EC 1.2.1.18, 1.2.1.27). Catalysed by malonate-semialdehyde dehydrogenase (acetylating) / methylmalonate-semialdehyde dehydrogenase: SB89_00825, SB89_02940.
  3-Oxopropanoate => Acetyl-CoA. 3-Oxopropanoate + CoA + NADP+ <=> Acetyl-CoA + CO2 + NADPH + H+ (R00706, EC 1.2.1.18). Catalysed by malonate-semialdehyde dehydrogenase (acetylating) / methylmalonate-semialdehyde dehydrogenase: SB89_00825, SB89_02940.
  Glycerone phosphate => D-Glyceraldehyde 3-phosphate. D-Glyceraldehyde 3-phosphate <=> Glycerone phosphate (R01015, EC 5.3.1.1). Catalysed by triosephosphate isomerase (TIM): SB89_08135.
  myo-Inositol 4-phosphate => myo-Inositol. myo-Inositol 4-phosphate + H2O <=> myo-Inositol + Orthophosphate (R01186, EC 3.1.3.25). Catalysed by myo-inositol-1(or 4)-monophosphatase: SB89_08675, SB89_09580.
  D-Glucose 6-phosphate <=> 1D-myo-Inositol 3-phosphate (R07324, EC 5.5.1.4). Catalysed by myo-inositol-1-phosphate synthase: SB89_14370.
  1D-chiro-Inositol <=> 1-Keto-D-chiro-inositol. 1D-chiro-Inositol + NAD+ <=> 1-Keto-D-chiro-inositol + NADH + H+ (R09951, EC 1.1.1.369). Catalysed by myo-inositol 2-dehydrogenase / D-chiro-inositol 1-dehydrogenase: SB89_00845, SB89_09655, SB89_14685, SB89_14690.

The pathway described above: Inositol phosphate metabolism - Corynebacterium glutamicum B253
KEGG pathway cgx00562
Class: Metabolism > Carbohydrate metabolism
